# Cardiolipin Biosynthesis CL(22:5(4Z,7Z,10Z,13Z,16Z)/20:5(5Z,8Z,11Z,14Z,17Z)/20:2(11Z,14Z)/14:0) (SMP0252354)

Organism: Homo sapiens
Category: Metabolite Pathway / Metabolic

## Summary
Cardiolipin (CL) is an important component of the inner mitochondrial membrane where it constitutes about 20% of the total lipid composition. It is essential for the optimal function of numerous enzymes that are involved in mitochondrial energy metabolism (Wikipedia). Cardiolipin biosynthesis occurs mainly in the mitochondria, but there also exists an alternative synthesis route for CDP-diacylglycerol that takes place in the endoplasmic reticulum. This second route may supplement this pathway. All membrane-localized enzymes are coloured dark green in the image. First, dihydroxyacetone phosphate (or glycerone phosphate) from glycolysis is used by the cytosolic enzyme glycerol-3-phosphate dehydrogenase [NAD(+)] to synthesize sn-glycerol 3-phosphate. Second, the mitochondrial outer membrane enzyme glycerol-3-phosphate acyltransferase esterifies an acyl-group to the sn-1 position of sn-glycerol 3-phosphate to form 1-acyl-sn-glycerol 3-phosphate (lysophosphatidic acid or LPA). Third, the enzyme 1-acyl-sn-glycerol-3-phosphate acyltransferase converts LPA into phosphatidic acid (PA or 1,2-diacyl-sn-glycerol 3-phosphate) by esterifying an acyl-group to the sn-2 position of the glycerol backbone. PA is then transferred to the inner mitochondrial membrane to continue cardiolipin synthesis. Fourth, magnesium-dependent phosphatidate cytidylyltransferase catalyzes the conversion of PA into CDP-diacylglycerol. Fifth, CDP-diacylglycerol--glycerol-3-phosphate 3-phosphatidyltransferase synthesizes phosphatidylglycerophosphate (PGP). Sixth, phosphatidylglycerophosphatase and protein-tyrosine phosphatase dephosphorylates PGP to form phosphatidylglycerol (PG). Last, cardiolipin synthase catalyzes the synthesis of cardiolipin by transferring a phosphatidyl group from a second CDP-diacylglycerol to PG. It requires a divalent metal cation cofactor.

## Reactions among these elements
1. Dihydroxyacetone phosphate + NADH => Glycerol 3-phosphate + NAD; enzyme: Glycerol-3-phosphate dehydrogenase [NAD(+)], cytoplasmic (GPD1)
2. Osbondoyl-CoA + Glycerol 3-phosphate => Coenzyme A + LysoPA(22:5(4Z,7Z,10Z,13Z,16Z)/0:0); enzyme: Glycerol-3-phosphate acyltransferase (GPAM)

## Proteins
Glycerol-3-phosphate dehydrogenase [NAD(+)], cytoplasmic (GPD1, P21695); 1-Acyl-sn-glycerol-3-phosphate acyltransferase epsilon (AGPAT5, Q9NUQ2); Phosphatidate cytidylyltransferase 2 (CDS2, O95674); CDP-diacylglycerol--glycerol-3-phosphate 3-phosphatidyltransferase, mitochondrial (PGS1, Q32NB8); Phosphatidylglycerophosphatase and protein-tyrosine phosphatase 1 (PTPMT1, Q8WUK0); Cardiolipin synthase (CRLS1, Q9UJA2); Glycerol-3-phosphate acyltransferase

## Genes in the diagram
GPAM

## Metabolites
Coenzyme A; Cytidine monophosphate; Cytidine triphosphate; Dihydroxyacetone phosphate; Eicosapentaenoyl-CoA; Glycerol 3-phosphate; Hydrogen Ion; LysoPA(22:5(4Z,7Z,10Z,13Z,16Z)/0:0); NAD; NADH; Osbondoyl-CoA; PA(22:5(4Z,7Z,10Z,13Z,16Z)/20:5(5Z,8Z,11Z,14Z,17Z)); PG(16:0/16:0); Phosphate; Pyrophosphate; Water

## References
PMID 16678169, PMID 21173190, PMID 22409430, PMID 18238778, PMID 24549054, PMID 7772607, PMID 14702039, PMID 17974005